One subsystem of GCA_000024265.1 (dienerlab/2026_strain_course), a genome-scale metabolic model of an organism or community that the file does not name: 8 reactions and 4 genes.

1. L-Aspartate:2-oxoglutarate aminotransferase, EC 2.6.1.1, 2.6.1.57, 2.6.1.27
   2-Oxoglutarate + L-Aspartate <-> Oxaloacetate + L-Glutamate  (cytosol)
   Genes: CP001726_1_190 or CP001726_1_2134 or CP001726_1_382

2. L-Phenylalanine:2-oxoglutarate aminotransferase, EC 2.6.1.1, 2.6.1.57, 2.6.1.27
   2-Oxoglutarate + L-Phenylalanine <-> L-Glutamate + Phenylpyruvate  (cytosol)
   Genes: CP001726_1_190 or CP001726_1_2134 or CP001726_1_382

3. L-Tyrosine:2-oxoglutarate aminotransferase, EC 2.6.1.1, 2.6.1.57, 2.6.1.27
   2-Oxoglutarate + L-Tyrosine <-> L-Glutamate + p-hydroxyphenylpyruvate  (cytosol)
   Genes: CP001726_1_190 or CP001726_1_2134 or CP001726_1_382

4. L-Cysteine:2-oxoglutarate aminotransferase, EC 2.6.1.1, 2.6.1.57, 2.6.1.27
   2-Oxoglutarate + L-Cysteine <-> L-Glutamate + Mercaptopyruvate  (cytosol)
   Genes: CP001726_1_190 or CP001726_1_2134 or CP001726_1_382

5. L-Cysteate:2-oxoglutarate aminotransferase, EC 2.6.1.1, 2.6.1.57, 2.6.1.27
   2-Oxoglutarate + L-Cysteate <-> L-Glutamate + 3-Sulfopyruvate  (cytosol)
   Genes: CP001726_1_190 or CP001726_1_2134 or CP001726_1_382

6. 3-Sulfino-L-alanine:2-oxoglutarate aminotransferase, EC 2.6.1.1, 2.6.1.57, 2.6.1.27
   2-Oxoglutarate + 3-Sulfinoalanine <-> L-Glutamate + 3-Sulfinopyruvate  (cytosol)
   Genes: CP001726_1_190 or CP001726_1_2134 or CP001726_1_382

7. L-erythro-4-Hydroxyglutamate:2-oxoglutarate aminotransferase, EC 2.6.1.1, 2.6.1.57, 2.6.1.27
   2-Oxoglutarate + (2S,4R)-2-amino-4-hydroxypentanedioate <-> L-Glutamate + (2R)-2-hydroxy-4-oxopentanedioate  (cytosol)
   Genes: CP001726_1_190 or CP001726_1_2134 or CP001726_1_382

8. L-Aspartate ammonia-lyase, EC 3.5.1.38, 3.5.1.1
   L-Aspartate -> NH3 + Fumarate  (cytosol)
   Genes: CP001726_1_757

Genes: CP001726_1_190, CP001726_1_2134, CP001726_1_382, CP001726_1_757

Subsystem: L-glutamate degradation II